One subsystem of PJ (cumbof/muODE), a genome-scale metabolic model of an organism or community that the file does not name: 4 reactions and 4 genes.

1. ATP:L-aspartate 4-phosphotransferase, EC 2.7.2.4
   ATP + L-Aspartate <=> ADP + 4-Phospho-L-aspartate  (cytosol)
   Genes: CP102285_1_1688 or CP102285_1_2177 or CP102285_1_447
   KEGG R00480; MetaNetX MNXR96085

2. L-Aspartate-4-semialdehyde:NADP+ oxidoreductase (phosphorylating), EC 1.2.1.11
   Phosphate + NADP + L-Aspartate4-semialdehyde <=> H+ + NADPH + 4-Phospho-L-aspartate  (cytosol)
   Genes: CP102285_1_2916
   KEGG R02291; MetaNetX MNXR96039

3. L-Homoserine:NAD+ oxidoreductase, EC 1.1.1.3
   H+ + NADH + L-Aspartate4-semialdehyde => NAD + L-Homoserine  (cytosol)
   Genes: CP102285_1_1688
   KEGG R01773; MetaNetX MNXR100735

4. L-Homoserine:NADP+ oxidoreductase, EC 1.1.1.3
   H+ + NADPH + L-Aspartate4-semialdehyde => NADP + L-Homoserine  (cytosol)
   Genes: CP102285_1_1688
   KEGG R01775; MetaNetX MNXR100734

Genes: CP102285_1_1688, CP102285_1_2177, CP102285_1_447, CP102285_1_2916

Subsystem: L-homoserine biosynthesis